Lactobacillus plantarum strain RI-123 (Tjmoutinho/Lactobacillus): Pyrimidine metabolism
Organism: Lactiplantibacillus plantarum
43 reactions and 40 genes.
The model file names no subsystems; reactions are grouped by the subsystem or pathway that their identifiers have in BiGG, VMH, KEGG or MetaCyc, so a group may be only a fragment of its pathway.

1. ATP:CMP phosphotransferase (rxn00364_c), EC 2.7.4.14, 2.7.4.25
   ATP + CMP + H+ <-> ADP + CDP  (cytosol)
   Genes: 1590_._368_._peg_._3042

2. 2'-Deoxycytidine diphosphate:oxidized-thioredoxin 2'-oxidoreductase (rxn06076_c), EC 1.17.4.1
   CDP + trdrd -> H2O + dCDP + trdox  (cytosol)
   Genes: 1590_._368_._peg_._15 and 1590_._368_._peg_._16 and 1590_._368_._peg_._721

3. ATP:dCDP phosphotransferase (rxn01673_c), EC 2.7.4.6
   ATP + dCDP <-> ADP + dCTP  (cytosol)
   Genes: 1590_._368_._peg_._2166

4. ATP:dCMP phosphotransferase (rxn01219_c), EC 2.7.4.14, 2.7.4.25
   ATP + H+ + dCMP <-> ADP + dCDP  (cytosol)
   Genes: 1590_._368_._peg_._3042

5. NADPH:oxidized-thioredoxin oxidoreductase (rxn05289_c), EC 1.6.4.5, 1.8.1.9
   NADPH + H+ + trdox <-> NADP + trdrd  (cytosol)
   Genes: 1590_._368_._peg_._2197 or 1590_._368_._peg_._81

6. 2'-Deoxyuridine 5'-triphosphate:oxydized-thioredoxin 2'-oxidoreductase (rxn05235_c), EC 1.17.4.2
   CTP + trdrd -> H2O + dCTP + trdox  (cytosol)
   Genes: 1590_._368_._peg_._901

7. 2'-Deoxyuridine 5'-triphosphate:oxydized-thioredoxin 2'-oxidoreductase (rxn05236_c), EC 1.17.4.2
   UTP + trdrd -> H2O + dUTP + trdox  (cytosol)
   Genes: 1590_._368_._peg_._901

8. ATP:dUDP phosphotransferase (rxn01678_c), EC 2.7.4.6
   ATP + dUDP <-> ADP + dUTP  (cytosol)
   Genes: 1590_._368_._peg_._2166

9. dUTP nucleotidohydrolase (rxn01519_c), EC 3.6.1.19, 3.6.1.23
   H2O + dUTP -> PPi + 2 H+ + dUMP  (cytosol)
   Genes: 1590_._368_._peg_._1357 or 1590_._368_._peg_._1898

10. ATP:deoxyuridine 5'-phosphotransferase (rxn01518_c), EC 2.7.1.21
   ATP + Deoxyuridine <-> ADP + H+ + dUMP  (cytosol)
   Genes: 1590_._368_._peg_._2282

11. ATP:dUMP phosphotransferase (rxn01517_c), EC 2.7.4.4, 2.7.4.9
   ATP + H+ + dUMP <-> ADP + dUDP  (cytosol)
   Genes: 1590_._368_._peg_._330

12. 5,10-Methylenetetrahydrofolate:dUMP C-methyltransferase (rxn01520_c), EC 2.1.1.45
   5-10-Methylenetetrahydrofolate + dUMP -> dTMP + Dihydrofolate  (cytosol)
   Genes: 1590_._368_._peg_._3053

13. ATP:thymidine 5'-phosphotransferase (rxn01143_c), EC 2.7.1.21
   ATP + Thymidine <-> ADP + H+ + dTMP  (cytosol)
   Genes: 1590_._368_._peg_._2282

14. ATP:dTMP phosphotransferase (rxn01513_c), EC 2.7.4.12, 2.7.4.13, 2.7.4.9
   ATP + H+ + dTMP <-> ADP + dTDP  (cytosol)
   Genes: 1590_._368_._peg_._24

15. ATP:dTDP phosphotransferase (rxn01512_c), EC 2.7.4.6
   ATP + dTDP <-> ADP + TTP  (cytosol)
   Genes: 1590_._368_._peg_._2166

16. 2'-Deoxyuridine 5'-diphosphate:oxidized-thioredoxin 2'-oxidoreductase (rxn06075_c), EC 1.17.4.1
   UDP + trdrd -> H2O + dUDP + trdox  (cytosol)
   Genes: 1590_._368_._peg_._15 and 1590_._368_._peg_._16 and 1590_._368_._peg_._721

17. ATP:CDP phosphotransferase (rxn00409_c), EC 2.7.4.6
   ATP + CDP <-> ADP + CTP  (cytosol)
   Genes: 1590_._368_._peg_._2166

18. UTP:ammonia ligase(ADP-forming) (rxn00410_c), EC 6.3.4.2
   ATP + NH3 + UTP <-> ADP + Phosphate + CTP + 2 H+  (cytosol)
   Genes: 1590_._368_._peg_._3130 or 1590_._368_._peg_._94

19. dCMP aminohydrolase (rxn01217_c), EC 3.5.4.12
   H2O + H+ + dCMP -> NH3 + dUMP  (cytosol)
   Genes: 1590_._368_._peg_._1414

20. Orotidine-5'-phosphate:diphosphate phospho-alpha-D-ribosyl-transferase (rxn01362_c), EC 2.4.2.10
   PRPP + Orotate -> PPi + H+ + Orotidylic acid  (cytosol)
   Genes: 1590_._368_._peg_._702 or 1590_._368_._peg_._680

21. orotidine-5'-phosphate carboxy-lyase (UMP-forming) (rxn00710_c), EC 4.1.1.23
   H+ + Orotidylic acid -> CO2 + UMP  (cytosol)
   Genes: 1590_._368_._peg_._701

22. GTP:uridine 5'-phosphotransferase (rxn00713_c), EC 2.7.1.48
   GTP + Uridine <-> GDP + H+ + UMP  (cytosol)
   Genes: 1590_._368_._peg_._1860

23. ATP:UMP phosphotransferase (rxn00119_c), EC 2.7.4.14, 2.7.4.22, 2.7.4.4
   ATP + H+ + UMP <-> ADP + UDP  (cytosol)
   Genes: 1590_._368_._peg_._565 or 1590_._368_._peg_._330

24. ATP:uridine 5'-phosphotransferase (rxn00709_c), EC 2.7.1.48
   ATP + Uridine <-> ADP + H+ + UMP  (cytosol)
   Genes: 1590_._368_._peg_._1860

25. ITP:uridine 5'-phosphotransferase (rxn00715_c), EC 2.7.1.48
   ITP + Uridine <-> H+ + IDP + UMP  (cytosol)
   Genes: 1590_._368_._peg_._1860

26. ITP:cytidine 5'-phosphotransferase (rxn00707_c), EC 2.7.1.48
   ITP + Cytidine <-> CMP + H+ + IDP  (cytosol)
   Genes: 1590_._368_._peg_._3042

27. (S)-Dihydroorotate amidohydrolase (rxn01465_c), EC 3.5.2.3
   H2O + S-Dihydroorotate <-> H+ + N-Carbamoyl-L-aspartate  (cytosol)
   Genes: 1590_._368_._peg_._697

28. GTP:cytidine 5'-phosphotransferase (rxn00369_c), EC 2.7.1.-, 2.7.1.48
   GTP + Cytidine <-> GDP + CMP + H+  (cytosol)
   Genes: 1590_._368_._peg_._1860

29. 2',3'-Cyclic CMP 3'-nucleotidohydrolase (rxn02762_c), EC 3.1.4.16
   H2O + 2',3'-Cyclic CMP -> H+ + 3'-CMP  (cytosol)
   Genes: 1590_._368_._peg_._1904

30. 5,6-Dihydrouracil:NAD+ oxidoreductase (rxn00719_c), EC 1.3.1.1
   NAD + Hydrouracil <-> NADH + H+ + Uracil  (cytosol)
   Genes: 1590_._368_._peg_._1503

31. uracil hydro-lyase (adding D-ribose 5-phosphate;pseudouridine-5'-phosphate-forming) (rxn00776_c), EC 3.2.-.-, 4.2.1.70
   Uracil + ribose-5-phosphate -> H2O + Pseudouridine 5'-phosphate  (cytosol)
   Genes: 1590_._368_._peg_._1685 and 1590_._368_._peg_._3037 and 1590_._368_._peg_._479

32. UMP:diphosphate phospho-alpha-D-ribosyltransferase (rxn00711_c), EC 2.4.2.9
   Uracil + PRPP -> PPi + H+ + UMP  (cytosol)
   Genes: (1590_._368_._peg_._480 or 1590_._368_._peg_._695) and 1590_._368_._peg_._2287

33. Uridine:phosphate alpha-D-ribosyltransferase (rxn01366_c), EC 2.4.2.2, 2.4.2.3
   Phosphate + Uridine <-> Uracil + Ribose 1-phosphate  (cytosol)
   Genes: 1590_._368_._peg_._2858

34. 2',3'-Cyclic UMP 3'-nucleotidohydrolase (rxn02522_c), EC 3.1.4.16
   H2O + 2',3'-Cyclic UMP -> H+ + 3'-UMP  (cytosol)
   Genes: 1590_._368_._peg_._1904

35. hydrogen-carbonate:L-glutamine amido-ligase (ADP-forming, carbamate-phosphorylating) (rxn00414_c), EC 6.3.5.5
   H2O + 2 ATP + L-Glutamine + H2CO3 -> 2 ADP + Phosphate + L-Glutamate + 2 H+ + Carbamoylphosphate  (cytosol)
   Genes: (1590_._368_._peg_._3103 or 1590_._368_._peg_._481 or 1590_._368_._peg_._698) and (1590_._368_._peg_._3104 or 1590_._368_._peg_._482 or 1590_._368_._peg_._699)

36. Carbamoyl-phosphate:L-aspartate carbamoyltransferase (rxn01018_c), EC 2.1.3.2
   L-Aspartate + Carbamoylphosphate -> Phosphate + H+ + N-Carbamoyl-L-aspartate  (cytosol)
   Genes: 1590_._368_._peg_._696

37. ATP:cytidine 5'-phosphotransferase (rxn00365_c), EC 2.7.1.-, 2.7.1.213, 2.7.1.48
   ATP + Cytidine <-> ADP + CMP + H+  (cytosol)
   Genes: 1590_._368_._peg_._1860

38. Deoxycytidine aminohydrolase (rxn01800_c), EC 3.5.4.14, 3.5.4.5
   H2O + H+ + Deoxycytidine -> NH3 + Deoxyuridine  (cytosol)
   Genes: 1590_._368_._peg_._318

39. Cytidine aminohydrolase (rxn01368_c), EC 3.5.4.5
   H2O + H+ + Cytidine -> NH3 + Uridine  (cytosol)
   Genes: 1590_._368_._peg_._318

40. 5,6-Dihydrothymine:NAD+ oxidoreductase (rxn01027_c), EC 1.3.1.1
   NAD + Dihydrothymine <-> NADH + H+ + Thymine  (cytosol)
   Genes: 1590_._368_._peg_._1503

41. ATP:UDP phosphotransferase (rxn00117_c), EC 2.7.4.6
   ATP + UDP <-> ADP + UTP  (cytosol)
   Genes: 1590_._368_._peg_._2166

42. UTP:L-glutamine amido-ligase (ADP-forming) (rxn00412_c), EC 6.3.4.2
   H2O + ATP + L-Glutamine + UTP -> ADP + Phosphate + L-Glutamate + CTP + 2 H+  (cytosol)
   Genes: 1590_._368_._peg_._3130 or 1590_._368_._peg_._94

43. UTP:cytidine 5'-phosphotransferase (rxn00368_c), EC 2.7.1.48
   UTP + Cytidine <-> UDP + CMP + H+  (cytosol)
   Genes: 1590_._368_._peg_._1860